Fatty acid synthesis in Acinetobacter baumannii NIPH 527
Subsystem of AGORA2 Acinetobacter baumannii NIPH 527, a genome-scale metabolic model of Acinetobacter baumannii NIPH 527, version 2.01. It holds 131 reactions and 27 genes.

reaction | equation | compartment | EC | gene rule | PMID
10-methyl-trans-undec-2-enoyl-ACPNAD+ oxidoreductase (A-specific) | 10-methyl-trans-undec-2-enoyl-ACP + H+ + NADH → 10-methyl-undecanoyl-ACP + NAD+ | cytosol | 1.3.1.9 | F921_RS21535 | -
10-methyl-undecanoyl-ACPmalonyl-[acyl-carrier-protein] C-acyltransferase (decarboxylating) | 10-methyl-undecanoyl-ACP + H+ + Malonyl-[acyl-carrier protein] → 12-methyl-3-oxo-tridecanoyl-ACP + acyl carrier protein + CO2 | cytosol | 2.3.1.41 | unknown gene and F921_RS18280 | -
12-methyl-3-oxo-tridecanoyl-ACPNADP+ oxidoreductase | 12-methyl-3-oxo-tridecanoyl-ACP + H+ + NADPH ⇌ 12-methyl-3-hydroxy-tridecanoyl-ACP + NADP+ | cytosol | 1.1.1.100 | F921_RS19615 or F921_RS20285 or F921_RS13645 or F921_RS19550 or F921_RS14540 or F921_RS12720 | -
Fatty-acyl-ACP synthase (n-C14:0ACP), reversed | acyl carrier protein + CO2 + H2O + Myristoyl-ACP (n-C14:0ACP) + 2 NADP+ → Dodecanoyl-ACP (n-C12:0ACP) + 3 H+ + Malonyl-[acyl-carrier protein] + 2 NADPH | cytosol | - | - | -
3-oxoacyl-[acyl-carrier-protein] synthase (n-C14:0) | Dodecanoyl-ACP (n-C12:0ACP) + H+ + Malonyl-[acyl-carrier protein] → 3-Oxotetradecanoyl-[acyl-carrier protein] + acyl carrier protein + CO2 | cytosol | 2.3.1.41 | (unknown gene and F921_RS18280) or F921_RS20070 | -
3-oxoacyl-[acyl-carrier-protein] reductase (n-C14:0) | 3-Oxotetradecanoyl-[acyl-carrier protein] + H+ + NADPH ⇌ (R)-3-Hydroxytetradecanoyl-[acyl-carrier protein] + NADP+ | cytosol | 1.1.1.100 | F921_RS12720 or F921_RS14540 or F921_RS19550 or F921_RS19615 or F921_RS20285 or F921_RS13645 | -
3-hydroxyacyl-[acyl-carrier-protein] dehydratase (n-C14:0) | (R)-3-Hydroxytetradecanoyl-[acyl-carrier protein] → H2O + trans-Tetradec-2-enoyl-[acyl-carrier protein] | cytosol | 4.2.1.59 | - | -
enoyl-[acyl-carrier-protein] reductase (NADH) (n-C14:0) | H+ + NADH + trans-Tetradec-2-enoyl-[acyl-carrier protein] → Myristoyl-ACP (n-C14:0ACP) + NAD+ | cytosol | 1.3.1.9 | F921_RS21535 | -
3-oxoacyl-[acyl-carrier-protein] synthase (n-C16:0) | H+ + Malonyl-[acyl-carrier protein] + Myristoyl-ACP (n-C14:0ACP) → 3-Oxohexadecanoyl-[acyl-carrier protein] + acyl carrier protein + CO2 | cytosol | 2.3.1.41 | (F921_RS18280 and unknown gene) or F921_RS20070 | -
3-oxoacyl-[acyl-carrier-protein] reductase (n-C16:0) | 3-Oxohexadecanoyl-[acyl-carrier protein] + H+ + NADPH ⇌ R-3-hydroxypalmitoyl-[acyl-carrier protein] + NADP+ | cytosol | 1.1.1.100 | F921_RS20285 or F921_RS13645 or F921_RS19615 or F921_RS14540 or F921_RS19550 or F921_RS12720 | -
3-oxoacyl-[acyl-carrier-protein] synthase (n-C10:0) | H+ + Malonyl-[acyl-carrier protein] + Octanoyl-ACP (n-C8:0ACP) → 3-Oxodecanoyl-[acyl-carrier protein] + acyl carrier protein + CO2 | cytosol | 2.3.1.41 | (unknown gene and F921_RS18280) or F921_RS20070 | -
3-oxoacyl-[acyl-carrier-protein] reductase (n-C10:0) | 3-Oxodecanoyl-[acyl-carrier protein] + H+ + NADPH ⇌ (R)-3-Hydroxydecanoyl-[acyl-carrier protein] + NADP+ | cytosol | 1.1.1.100 | F921_RS19550 or F921_RS14540 or F921_RS12720 or F921_RS20285 or F921_RS13645 or F921_RS19615 | -
3-hydroxyacyl-[acyl-carrier-protein] dehydratase (n-C10:0) | (R)-3-Hydroxydecanoyl-[acyl-carrier protein] → H2O + trans-Dec-2-enoyl-[acyl-carrier protein] | cytosol | 4.2.1.59 | - | -
enoyl-[acyl-carrier-protein] reductase (NADH) (n-C10:0) | H+ + NADH + trans-Dec-2-enoyl-[acyl-carrier protein] → Decanoyl-ACP (n-C10:0ACP) + NAD+ | cytosol | 1.3.1.9 | F921_RS21535 | -
3-oxoacyl-[acyl-carrier-protein] synthase (n-C12:0) | Decanoyl-ACP (n-C10:0ACP) + H+ + Malonyl-[acyl-carrier protein] → 3-Oxododecanoyl-[acyl-carrier protein] + acyl carrier protein + CO2 | cytosol | 2.3.1.41 | (unknown gene and F921_RS18280) or F921_RS20070 | -
3-oxoacyl-[acyl-carrier-protein] reductase (n-C12:0) | 3-Oxododecanoyl-[acyl-carrier protein] + H+ + NADPH ⇌ (R)-3-Hydroxydodecanoyl-[acyl-carrier protein] + NADP+ | cytosol | 1.1.1.100 | F921_RS13645 or F921_RS20285 or F921_RS19615 or F921_RS14540 or F921_RS19550 or F921_RS12720 | -
3-hydroxyacyl-[acyl-carrier-protein] dehydratase (n-C12:0) | (R)-3-Hydroxydodecanoyl-[acyl-carrier protein] → H2O + trans-Dodec-2-enoyl-[acyl-carrier protein] | cytosol | 4.2.1.59 | - | -
enoyl-[acyl-carrier-protein] reductase (NADH) (n-C12:0) | H+ + NADH + trans-Dodec-2-enoyl-[acyl-carrier protein] → Dodecanoyl-ACP (n-C12:0ACP) + NAD+ | cytosol | 1.3.1.9 | F921_RS21535 | -
10-methyl-dodecanoyl-ACPmalonyl-[acyl-carrier-protein] C-acyltransferase (decarboxylating) | 10-methyl-dodecanoyl-ACP + H+ + Malonyl-[acyl-carrier protein] → 12-methyl-3-oxo-tetra-decanoyl-ACP + acyl carrier protein + CO2 | cytosol | 2.3.1.41 | F921_RS18280 and unknown gene | -
12-methyl-3-oxo-tetra-decanoyl-ACPNADP+ oxidoreductase | 12-methyl-3-oxo-tetra-decanoyl-ACP + H+ + NADPH ⇌ 12-methyl-3-hydroxy-tetra-decanoyl-ACP + NADP+ | cytosol | 1.1.1.100 | F921_RS20285 or F921_RS19615 or F921_RS13645 or F921_RS19550 or F921_RS14540 or F921_RS12720 | -
12-methyl-3-hydroxy-tetra-decanoyl-ACP hydro-lyase | 12-methyl-3-hydroxy-tetra-decanoyl-ACP → 12-methyl-trans-tetra-dec-2-enoyl-ACP + H2O | cytosol | 4.2.1.59 | - | -
12-methyl-trans-tetra-dec-2-enoyl-ACPNAD+ oxidoreductase (A-specific) | 12-methyl-trans-tetra-dec-2-enoyl-ACP + H+ + NADH → 12-methyl-tetra-decanoyl-ACP + NAD+ | cytosol | 1.3.1.9 | F921_RS21535 | -
12-methyl-tetra-decanoyl-ACPmalonyl-[acyl-carrier-protein] C-acyltransferase (decarboxylating) | 12-methyl-tetra-decanoyl-ACP + H+ + Malonyl-[acyl-carrier protein] → 14-methyl-3-oxo-hexa-decanoyl-ACP + acyl carrier protein + CO2 | cytosol | 2.3.1.41 | F921_RS18280 and unknown gene | -
14-methyl-3-oxo-hexa-decanoyl-ACPNADP+ oxidoreductase | 14-methyl-3-oxo-hexa-decanoyl-ACP + H+ + NADPH ⇌ 14-methyl-3-hydroxy-hexa-decanoyl-ACP + NADP+ | cytosol | 1.1.1.100 | F921_RS14540 or F921_RS19550 or F921_RS12720 or F921_RS20285 or F921_RS13645 or F921_RS19615 | -
14-methyl-3-hydroxy-hexa-decanoyl-ACP hydro-lyase | 14-methyl-3-hydroxy-hexa-decanoyl-ACP → 14-methyl-trans-hexa-dec-2-enoyl-ACP + H2O | cytosol | 4.2.1.59 | - | -
14-methyl-trans-hexa-dec-2-enoyl-ACPNAD+ oxidoreductase (A-specific) | 14-methyl-trans-hexa-dec-2-enoyl-ACP + H+ + NADH → 14-methyl-hexa-decanoyl-ACP + NAD+ | cytosol | 1.3.1.9 | F921_RS21535 | -
11-methyl-dodecanoyl-ACPmalonyl-[acyl-carrier-protein] C-acyltransferase (decarboxylating) | 11-methyl-dodecanoyl-ACP + H+ + Malonyl-[acyl-carrier protein] → 13-methyl-3-oxo-tetra-decanoyl-ACP + acyl carrier protein + CO2 | cytosol | 2.3.1.41 | F921_RS18280 and unknown gene | -
13-methyl-3-oxo-tetra-decanoyl-ACPNADP+ oxidoreductase | 13-methyl-3-oxo-tetra-decanoyl-ACP + H+ + NADPH ⇌ 13-methyl-3-hydroxy-tetra-decanoyl-ACP + NADP+ | cytosol | 1.1.1.100 | F921_RS12720 or F921_RS14540 or F921_RS19550 or F921_RS13645 or F921_RS20285 or F921_RS19615 | -
13-methyl-3-hydroxy-tetra-decanoyl-ACP hydro-lyase | 13-methyl-3-hydroxy-tetra-decanoyl-ACP → 13-methyl-trans-tetra-dec-2-enoyl-ACP + H2O | cytosol | 4.2.1.59 | - | -
13-methyl-trans-tetra-dec-2-enoyl-ACPNAD+ oxidoreductase (A-specific) | 13-methyl-trans-tetra-dec-2-enoyl-ACP + H+ + NADH → 13-methyl-tetra-decanoyl-ACP + NAD+ | cytosol | 1.3.1.9 | F921_RS21535 | -
13-methyl-tetra-decanoyl-ACPmalonyl-[acyl-carrier-protein] C-acyltransferase (decarboxylating) | 13-methyl-tetra-decanoyl-ACP + H+ + Malonyl-[acyl-carrier protein] → 15-methyl-3-oxo-hexa-decanoyl-ACP + acyl carrier protein + CO2 | cytosol | 2.3.1.41 | unknown gene and F921_RS18280 | -
15-methyl-3-oxo-hexa-decanoyl-ACPNADP+ oxidoreductase | 15-methyl-3-oxo-hexa-decanoyl-ACP + H+ + NADPH ⇌ 15-methyl-3-hydroxy-hexa-decanoyl-ACP + NADP+ | cytosol | 1.1.1.100 | F921_RS12720 or F921_RS14540 or F921_RS19550 or F921_RS13645 or F921_RS20285 or F921_RS19615 | -
15-methyl-3-hydroxy-hexa-decanoyl-ACP hydro-lyase | 15-methyl-3-hydroxy-hexa-decanoyl-ACP → 15-methyl-trans-hexa-dec-2-enoyl-ACP + H2O | cytosol | 4.2.1.59 | - | -
15-methyl-trans-hexa-dec-2-enoyl-ACPNAD+ oxidoreductase (A-specific) | 15-methyl-trans-hexa-dec-2-enoyl-ACP + H+ + NADH → 15-methyl-hexa-decanoyl-ACP + NAD+ | cytosol | 1.3.1.9 | F921_RS21535 | -
12-methyl-tridecanoyl-ACPmalonyl-[acyl-carrier-protein] C-acyltransferase (decarboxylating) | 12-methyl-tridecanoyl-ACP + H+ + Malonyl-[acyl-carrier protein] → 14-methyl-3-oxo-pentadecanoyl-ACP + acyl carrier protein + CO2 | cytosol | 2.3.1.41 | F921_RS18280 and unknown gene | -
14-methyl-3-oxo-pentadecanoyl-ACPNADP+ oxidoreductase | 14-methyl-3-oxo-pentadecanoyl-ACP + H+ + NADPH ⇌ 14-methyl-3-hydroxy-pentadecanoyl-ACP + NADP+ | cytosol | 1.1.1.100 | F921_RS19550 or F921_RS14540 or F921_RS12720 or F921_RS20285 or F921_RS19615 or F921_RS13645 | -
3-oxoacyl-[acyl-carrier-protein] synthase (n-C18:0) | H+ + Malonyl-[acyl-carrier protein] + Palmitoyl-ACP (n-C16:0ACP) → 3-Oxooctadecanoyl-[acyl-carrier protein] + acyl carrier protein + CO2 | cytosol | 2.3.1.41 | F921_RS18280 and unknown gene | -
3-oxoacyl-[acyl-carrier-protein] reductase (n-C18:0) | 3-Oxooctadecanoyl-[acyl-carrier protein] + H+ + NADPH ⇌ (R)-3-Hydroxyoctadecanoyl-[acyl-carrier protein] + NADP+ | cytosol | 1.1.1.100 | F921_RS13645 or F921_RS20285 or F921_RS19615 or F921_RS14540 or F921_RS19550 or F921_RS12720 | -
3-hydroxyacyl-[acyl-carrier-protein] dehydratase (n-C18:0) | (R)-3-Hydroxyoctadecanoyl-[acyl-carrier protein] → H2O + trans-octadec-2-enoyl-[acyl-carrier protein] | cytosol | 4.2.1.59 | - | -
enoyl-[acyl-carrier-protein] reductase (NADH) (n-C18:0) | H+ + NADH + trans-octadec-2-enoyl-[acyl-carrier protein] → NAD+ + Octadecanoyl-ACP (n-C18:0ACP) | cytosol | 1.3.1.9 | F921_RS21535 | -
2-methylpropionyl-ACPmalonyl-[acyl-carrier-protein] C-acyltransferase (decarboxylating) | 2-methylpropionyl-ACP,isobutyryl-ACP + H+ + Malonyl-[acyl-carrier protein] → 4-methyl-3-oxo-pentanoyl-ACP + acyl carrier protein + CO2 | cytosol | 2.3.1.41 | F921_RS18280 and unknown gene | -
4-methyl-3-oxo-pentanoyl-ACPNADP+ oxidoreductase | 4-methyl-3-oxo-pentanoyl-ACP + H+ + NADPH ⇌ 4-methyl-3-hydroxy-pentanoyl-ACP + NADP+ | cytosol | 1.1.1.100 | F921_RS12720 or F921_RS14540 or F921_RS19550 or F921_RS13645 or F921_RS20285 or F921_RS19615 | -
3-methylbutanoyl-ACPmalonyl-[acyl-carrier-protein] C-acyltransferase (decarboxylating) | 3-methylbutanoyl-ACP,isovaleryl-ACP + H+ + Malonyl-[acyl-carrier protein] → 5-methyl-3-oxo-hexanoyl-ACP + acyl carrier protein + CO2 | cytosol | 2.3.1.41 | F921_RS18280 and unknown gene | -
5-methyl-3-oxo-hexanoyl-ACPNADP+ oxidoreductase | 5-methyl-3-oxo-hexanoyl-ACP + H+ + NADPH ⇌ 5-methyl-3-hydroxy-hexanoyl-ACP + NADP+ | cytosol | 1.1.1.100 | F921_RS20285 or F921_RS19615 or F921_RS13645 or F921_RS12720 or F921_RS14540 or F921_RS19550 | -
5-methyl-3-hydroxy-hexanoyl-ACP hydro-lyase | 5-methyl-3-hydroxy-hexanoyl-ACP → 5-methyl-trans-hex-2-enoyl-ACP + H2O | cytosol | 4.2.1.59 | - | -
5-methyl-trans-hex-2-enoyl-ACPNAD+ oxidoreductase (A-specific) | 5-methyl-trans-hex-2-enoyl-ACP + H+ + NADH → 5-methyl-hexanoyl-ACP + NAD+ | cytosol | 1.3.1.9 | F921_RS21535 | -
5-methyl-hexanoyl-ACPmalonyl-[acyl-carrier-protein] C-acyltransferase (decarboxylating) | 5-methyl-hexanoyl-ACP + H+ + Malonyl-[acyl-carrier protein] → 7-methyl-3-oxo-octanoyl-ACP + acyl carrier protein + CO2 | cytosol | 2.3.1.41 | F921_RS18280 and unknown gene | -
7-methyl-3-oxo-octanoyl-ACPNADP+ oxidoreductase | 7-methyl-3-oxo-octanoyl-ACP + H+ + NADPH ⇌ 7-methyl-3-hydroxy-octanoyl-ACP + NADP+ | cytosol | 1.1.1.100 | F921_RS20285 or F921_RS13645 or F921_RS19615 or F921_RS12720 or F921_RS14540 or F921_RS19550 | -
7-methyl-3-hydroxy-octanoyl-ACP hydro-lyase | 7-methyl-3-hydroxy-octanoyl-ACP → 7-methyl-trans-oct-2-enoyl-ACP + H2O | cytosol | 4.2.1.59 | - | -
7-methyl-trans-oct-2-enoyl-ACPNAD+ oxidoreductase (A-specific) | 7-methyl-trans-oct-2-enoyl-ACP + H+ + NADH → 7-methyl-octanoyl-ACP + NAD+ | cytosol | 1.3.1.9 | F921_RS21535 | -
7-methyl-octanoyl-ACPmalonyl-[acyl-carrier-protein] C-acyltransferase (decarboxylating) | 7-methyl-octanoyl-ACP + H+ + Malonyl-[acyl-carrier protein] → 9-methyl-3-oxo-decanoyl-ACP + acyl carrier protein + CO2 | cytosol | 2.3.1.41 | unknown gene and F921_RS18280 | -
9-methyl-3-oxo-decanoyl-ACPNADP+ oxidoreductase | 9-methyl-3-oxo-decanoyl-ACP + H+ + NADPH ⇌ 9-methyl-3-hydroxy-decanoyl-ACP + NADP+ | cytosol | 1.1.1.100 | F921_RS14540 or F921_RS19550 or F921_RS12720 or F921_RS13645 or F921_RS20285 or F921_RS19615 | -
9-methyl-3-hydroxy-decanoyl-ACP hydro-lyase | 9-methyl-3-hydroxy-decanoyl-ACP → 9-methyl-trans-dec-2-enoyl-ACP + H2O | cytosol | 4.2.1.59 | - | -
9-methyl-trans-dec-2-enoyl-ACPNAD+ oxidoreductase (A-specific) | 9-methyl-trans-dec-2-enoyl-ACP + H+ + NADH → 9-methyl-decanoyl-ACP + NAD+ | cytosol | 1.3.1.9 | F921_RS21535 | -
9-methyl-decanoyl-ACPmalonyl-[acyl-carrier-protein] C-acyltransferase (decarboxylating) | 9-methyl-decanoyl-ACP + H+ + Malonyl-[acyl-carrier protein] → 11-methyl-3-oxo-dodecanoyl-ACP + acyl carrier protein + CO2 | cytosol | 2.3.1.41 | unknown gene and F921_RS18280 | -
11-methyl-3-oxo-dodecanoyl-ACPNADP+ oxidoreductase | 11-methyl-3-oxo-dodecanoyl-ACP + H+ + NADPH ⇌ 11-methyl-3-hydroxy-dodecanoyl-ACP + NADP+ | cytosol | 1.1.1.100 | F921_RS19550 or F921_RS14540 or F921_RS12720 or F921_RS19615 or F921_RS20285 or F921_RS13645 | -
11-methyl-3-hydroxy-dodecanoyl-ACP hydro-lyase | 11-methyl-3-hydroxy-dodecanoyl-ACP → 11-methyl-trans-dodec-2-enoyl-ACP + H2O | cytosol | 4.2.1.59 | - | -
11-methyl-trans-dodec-2-enoyl-ACPNAD+ oxidoreductase (A-specific) | 11-methyl-trans-dodec-2-enoyl-ACP + H+ + NADH → 11-methyl-dodecanoyl-ACP + NAD+ | cytosol | 1.3.1.9 | F921_RS21535 | -
4-methyl-3-oxo-hexanoyl-ACPmalonyl-[acyl-carrier-protein] C-acyltransferase (decarboxylating) | 2-methylbutanoyl-ACP,2-methylbutyryl-ACP + H+ + Malonyl-[acyl-carrier protein] → 4-methyl-3-oxo-hexanoyl-ACP + acyl carrier protein + CO2 | cytosol | 2.3.1.41 | F921_RS18280 and unknown gene | -
4-methyl-3-oxo-hexanoyl-ACPNADP+ oxidoreductase | 4-methyl-3-oxo-hexanoyl-ACP + H+ + NADPH ⇌ 4-methyl-3-hydroxy-hexanoyl-ACP + NADP+ | cytosol | 1.1.1.100 | F921_RS13645 or F921_RS20285 or F921_RS19615 or F921_RS14540 or F921_RS19550 or F921_RS12720 | -
4-methyl-3-hydroxy-hexanoyl-ACP hydro-lyase | 4-methyl-3-hydroxy-hexanoyl-ACP → 4-methyl-trans-hex-2-enoyl-ACP + H2O | cytosol | 4.2.1.59 | - | -
4-methyl-trans-hex-2-enoyl-ACPNAD+ oxidoreductase (A-specific) | 4-methyl-trans-hex-2-enoyl-ACP + H+ + NADH → 4-methyl-hexanoyl-ACP + NAD+ | cytosol | 1.3.1.9 | F921_RS21535 | -
4-methyl-hexanoyl-ACPmalonyl-[acyl-carrier-protein] C-acyltransferase (decarboxylating) | 4-methyl-hexanoyl-ACP + H+ + Malonyl-[acyl-carrier protein] → 6-methyl-3-oxo-octanoyl-ACP + acyl carrier protein + CO2 | cytosol | 2.3.1.41 | unknown gene and F921_RS18280 | -
6-methyl-3-oxo-octanoyl-ACPNADP+ oxidoreductase | 6-methyl-3-oxo-octanoyl-ACP + H+ + NADPH ⇌ 6-methyl-3-hydroxy-octanoyl-ACP + NADP+ | cytosol | 1.1.1.100 | F921_RS19615 or F921_RS20285 or F921_RS13645 or F921_RS12720 or F921_RS19550 or F921_RS14540 | -
6-methyl-3-hydroxy-octanoyl-ACP hydro-lyase | 6-methyl-3-hydroxy-octanoyl-ACP → 6-methyl-trans-oct-2-enoyl-ACP + H2O | cytosol | 4.2.1.59 | - | -
6-methyl-trans-oct-2-enoyl-ACPNAD+ oxidoreductase (A-specific) | 6-methyl-trans-oct-2-enoyl-ACP + H+ + NADH → 6-methyl-octanoyl-ACP + NAD+ | cytosol | 1.3.1.9 | F921_RS21535 | -
6-methyl-octanoyl-ACPmalonyl-[acyl-carrier-protein] C-acyltransferase (decarboxylating) | 6-methyl-octanoyl-ACP + H+ + Malonyl-[acyl-carrier protein] → 8-methyl-3-oxo-decanoyl-ACP + acyl carrier protein + CO2 | cytosol | 2.3.1.41 | unknown gene and F921_RS18280 | -
8-methyl-3-oxo-decanoyl-ACPNADP+ oxidoreductase | 8-methyl-3-oxo-decanoyl-ACP + H+ + NADPH ⇌ 8-methyl-3-hydroxy-decanoyl-ACP + NADP+ | cytosol | 1.1.1.100 | F921_RS20285 or F921_RS19615 or F921_RS13645 or F921_RS12720 or F921_RS14540 or F921_RS19550 | -
8-methyl-3-hydroxy-decanoyl-ACP hydro-lyase | 8-methyl-3-hydroxy-decanoyl-ACP → 8-methyl-trans-dec-2-enoyl-ACP + H2O | cytosol | 4.2.1.59 | - | -
8-methyl-trans-dec-2-enoyl-ACPNAD+ oxidoreductase (A-specific) | 8-methyl-trans-dec-2-enoyl-ACP + H+ + NADH → 8-methyl-decanoyl-ACP + NAD+ | cytosol | 1.3.1.9 | F921_RS21535 | -
8-methyl-decanoyl-ACPmalonyl-[acyl-carrier-protein] C-acyltransferase (decarboxylating) | 8-methyl-decanoyl-ACP + H+ + Malonyl-[acyl-carrier protein] → 10-methyl-3-oxo-dodecanoyl-ACP + acyl carrier protein + CO2 | cytosol | 2.3.1.41 | unknown gene and F921_RS18280 | -
10-methyl-3-oxo-dodecanoyl-ACPNADP+ oxidoreductase | 10-methyl-3-oxo-dodecanoyl-ACP + H+ + NADPH ⇌ 10-methyl-3-hydroxy-dodecanoyl-ACP + NADP+ | cytosol | 1.1.1.100 | F921_RS13645 or F921_RS20285 or F921_RS19615 or F921_RS12720 or F921_RS14540 or F921_RS19550 | -
10-methyl-3-hydroxy-dodecanoyl-ACP hydro-lyase | 10-methyl-3-hydroxy-dodecanoyl-ACP → 10-methyl-trans-dodec-2-enoyl-ACP + H2O | cytosol | 4.2.1.59 | - | -
10-methyl-trans-dodec-2-enoyl-ACPNAD+ oxidoreductase (A-specific) | 10-methyl-trans-dodec-2-enoyl-ACP + H+ + NADH → 10-methyl-dodecanoyl-ACP + NAD+ | cytosol | 1.3.1.9 | F921_RS21535 | -
4-methyl-pentanoyl-ACPmalonyl-[acyl-carrier-protein] C-acyltransferase (decarboxylating) | 4-methyl-pentanoyl-ACP + H+ + Malonyl-[acyl-carrier protein] → 6-methyl-3-oxo-heptanoyl-ACP + acyl carrier protein + CO2 | cytosol | 2.3.1.41 | F921_RS18280 and unknown gene | -
6-methyl-3-oxo-heptanoyl-ACPNADP+ oxidoreductase | 6-methyl-3-oxo-heptanoyl-ACP + H+ + NADPH ⇌ 6-methyl-3-hydroxy-heptanoyl-ACP + NADP+ | cytosol | 1.1.1.100 | F921_RS12720 or F921_RS14540 or F921_RS19550 or F921_RS19615 or F921_RS20285 or F921_RS13645 | -
3-oxoacyl-[acyl-carrier-protein] synthase (n-C6:0) | Butyryl-ACP (n-C4:0ACP) + H+ + Malonyl-[acyl-carrier protein] → 3-Oxohexanoyl-[acyl-carrier protein] + acyl carrier protein + CO2 | cytosol | 2.3.1.41 | (F921_RS18280 and unknown gene) or F921_RS20070 | -
3-oxoacyl-[acyl-carrier-protein] reductase (n-C6:0) | 3-Oxohexanoyl-[acyl-carrier protein] + H+ + NADPH ⇌ (R)-3-Hydroxyhexanoyl-[acyl-carrier protein] + NADP+ | cytosol | 1.1.1.100 | F921_RS12720 or F921_RS19550 or F921_RS14540 or F921_RS20285 or F921_RS13645 or F921_RS19615 | -
3-hydroxyacyl-[acyl-carrier-protein] dehydratase (n-C6:0) | (R)-3-Hydroxyhexanoyl-[acyl-carrier protein] → H2O + trans-Hex-2-enoyl-[acyl-carrier protein] | cytosol | 4.2.1.59 | - | -
enoyl-[acyl-carrier-protein] reductase (NADH) (n-C6:0) | H+ + NADH + trans-Hex-2-enoyl-[acyl-carrier protein] → Hexanoyl-ACP (n-C6:0ACP) + NAD+ | cytosol | 1.3.1.9 | F921_RS21535 | -
3-oxoacyl-[acyl-carrier-protein] synthase (n-C8:0) | H+ + Hexanoyl-ACP (n-C6:0ACP) + Malonyl-[acyl-carrier protein] → 3-Oxooctanoyl-[acyl-carrier protein] + acyl carrier protein + CO2 | cytosol | 2.3.1.41 | (F921_RS18280 and unknown gene) or F921_RS20070 | -
3-oxoacyl-[acyl-carrier-protein] reductase (n-C8:0) | 3-Oxooctanoyl-[acyl-carrier protein] + H+ + NADPH ⇌ (R)-3-Hydroxyoctanoyl-[acyl-carrier protein] + NADP+ | cytosol | 1.1.1.100 | F921_RS20285 or F921_RS19615 or F921_RS13645 or F921_RS19550 or F921_RS14540 or F921_RS12720 | -
3-hydroxyacyl-[acyl-carrier-protein] dehydratase (n-C8:0) | (R)-3-Hydroxyoctanoyl-[acyl-carrier protein] → H2O + trans-Oct-2-enoyl-[acyl-carrier protein] | cytosol | 4.2.1.59 | - | -
enoyl-[acyl-carrier-protein] reductase (NADH) (n-C8:0) | H+ + NADH + trans-Oct-2-enoyl-[acyl-carrier protein] → NAD+ + Octanoyl-ACP (n-C8:0ACP) | cytosol | 1.3.1.9 | F921_RS21535 | -
6-methyl-heptanoyl-ACPmalonyl-[acyl-carrier-protein] C-acyltransferase (decarboxylating) | 6-methyl-heptanoyl-ACP + H+ + Malonyl-[acyl-carrier protein] → 8-methyl-3-oxo-nonanoyl-ACP + acyl carrier protein + CO2 | cytosol | 2.3.1.41 | unknown gene and F921_RS18280 | -
8-methyl-3-oxo-nonanoyl-ACPNADP+ oxidoreductase | 8-methyl-3-oxo-nonanoyl-ACP + H+ + NADPH ⇌ 8-methyl-3-hydroxy-nonanoyl-ACP + NADP+ | cytosol | 1.1.1.100 | F921_RS12720 or F921_RS14540 or F921_RS19550 or F921_RS13645 or F921_RS20285 or F921_RS19615 | -
8-methyl-nonanoyl-ACPmalonyl-[acyl-carrier-protein] C-acyltransferase (decarboxylating) | 8-methyl-nonanoyl-ACP + H+ + Malonyl-[acyl-carrier protein] → 10-methyl-3-oxo-undecanoyl-ACP + acyl carrier protein + CO2 | cytosol | 2.3.1.41 | F921_RS18280 and unknown gene | -
10-methyl-3-oxo-undecanoyl-ACPNADP+ oxidoreductase | 10-methyl-3-oxo-undecanoyl-ACP + H+ + NADPH ⇌ 10-methyl-3-hydroxy-undecanoyl-ACP + NADP+ | cytosol | 1.1.1.100 | F921_RS20285 or F921_RS13645 or F921_RS19615 or F921_RS12720 or F921_RS14540 or F921_RS19550 | -
beta-ketoacyl-ACP synthase | Acetyl-ACP + H+ + Malonyl-[acyl-carrier protein] → acyl carrier protein + Acetoacetyl-ACP + CO2 | cytosol | 2.3.1.41 | (F921_RS18280 and unknown gene) or F921_RS20070 | -
3-oxoacyl-[acyl-carrier-protein] reductase (n-C4:0) | Acetoacetyl-ACP + H+ + NADPH ⇌ (3R)-3-Hydroxyacyl-[acyl-carrier protein] + NADP+ | cytosol | 1.1.1.100 | F921_RS20285 or F921_RS13645 or F921_RS19615 or F921_RS12720 or F921_RS19550 or F921_RS14540 | -
3-hydroxyacyl-[acyl-carrier-protein] dehydratase (n-C4:0) | (3R)-3-Hydroxyacyl-[acyl-carrier protein] → But-2-enoyl-[acyl-carrier protein] + H2O | cytosol | 4.2.1.59 | - | -
enoyl-[acyl-carrier-protein] reductase (NADH) (n-C4:0) | But-2-enoyl-[acyl-carrier protein] + H+ + NADH → Butyryl-ACP (n-C4:0ACP) + NAD+ | cytosol | 1.3.1.9 | F921_RS21535 | -
12-methyl-trans-tridec-2-enoyl-ACPNAD+ oxidoreductase (A-specific) | 12-methyl-trans-tridec-2-enoyl-ACP + H+ + NADH → 12-methyl-tridecanoyl-ACP + NAD+ | cytosol | 1.3.1.9 | F921_RS21535 | -
14-methyl-trans-pentadec-2-enoyl-ACPNAD+ oxidoreductase (A-specific) | 14-methyl-trans-pentadec-2-enoyl-ACP + H+ + NADH → 14-methyl-pentadecanoyl-ACP + NAD+ | cytosol | 1.3.1.9 | F921_RS21535 | -
enoyl-[acyl-carrier-protein] reductase (NADH) (n-C16:0) | H+ + NADH + trans-Hexadec-2-enoyl-[acyl-carrier protein] → NAD+ + Palmitoyl-ACP (n-C16:0ACP) | cytosol | 1.3.1.9 | F921_RS21535 | -
4-methyl-trans-pent-2-enoyl-ACPNAD+ oxidoreductase (A-specific) | 4-methyl-trans-pent-2-enoyl-ACP + H+ + NADH → 4-methyl-pentanoyl-ACP + NAD+ | cytosol | 1.3.1.9 | F921_RS21535 | -
6-methyl-trans-hept-2-enoyl-ACPNAD+ oxidoreductase (A-specific) | 6-methyl-trans-hept-2-enoyl-ACP + H+ + NADH → 6-methyl-heptanoyl-ACP + NAD+ | cytosol | 1.3.1.9 | F921_RS21535 | -
8-methyl-trans-non-2-enoyl-ACPNAD+ oxidoreductase (A-specific) | 8-methyl-trans-non-2-enoyl-ACP + H+ + NADH → 8-methyl-nonanoyl-ACP + NAD+ | cytosol | 1.3.1.9 | F921_RS21535 | -
3-hydroxyacyl-CoA dehydratase (3-hydroxyisobutyryl-CoA) | 2-Methylprop-2-enoyl-CoA + H2O → (S)-3-Hydroxyisobutyryl-CoA | cytosol | 4.2.1.17 | F921_RS21255 or F921_RS23615 or F921_RS17190 or F921_RS10495 or F921_RS22565 or F921_RS19680 | -
2-Methylprop-2-enoyl-CoA (2-Methylbut-2-enoyl-CoA) | 2-methylcrotonoyl-CoA(4-) + H2O ⇌ (2S,3S)-3-hydroxy-2-methylbutanoyl-CoA(4-) | cytosol | 4.2.1.17 | (F921_RS21255 or F921_RS23615 or F921_RS17190 or F921_RS10495 or F921_RS22565 or F921_RS19680) or F921_RS08740 | -
3-hydroxyacyl-CoA dehydrogenase (2-Methylacetoacetyl-CoA) | (2S,3S)-3-hydroxy-2-methylbutanoyl-CoA(4-) + NAD+ ⇌ 2-methylacetoacetyl-CoA(4-) + H+ + NADH | cytosol | 1.1.1.35 | (F921_RS13170 or F921_RS17850 or F921_RS08740 or F921_RS22565) and F921_RS08740 | -
Fatty-Acid- Coenzyme A Ligase (Tetradecanoate) | ATP + CoA + tetradecanoate (n-C14:0) → AMP + Diphosphate + Tetradecanoyl-CoA (n-C14:0CoA) | cytosol | 6.2.1.3 | F921_RS17065 or F921_RS22100 or F921_RS23135 | -
C160 Fatty Acid Activation | ATP + CoA + Hexadecanoate (n-C16:0) → AMP + Palmitoyl-CoA (n-C16:0CoA) + Diphosphate | cytosol | 6.2.1.3 | F921_RS17065 or F921_RS23135 or F921_RS22100 | -
Fatty-Acid- Coenzyme A Ligase (Hexadecenoate) | ATP + CoA + Hexadecenoate (n-C16:1) ⇌ AMP + Hexadecenoyl-CoA (n-C16:1CoA) + Diphosphate | cytosol | - | F921_RS22100 or F921_RS23135 or F921_RS17065 | -
C180 Fatty Acid Activation | ATP + CoA + octadecanoate (n-C18:0) → AMP + Diphosphate + Stearoyl-CoA (n-C18:0CoA) | cytosol | 6.2.1.3 | F921_RS23135 or F921_RS22100 or F921_RS17065 | -
C181 Fatty Acid Activation | ATP + CoA + octadecenoate (n-C18:1) → AMP + Octadecenoyl-CoA (n-C18:1CoA) + Diphosphate | cytosol | 6.2.1.3 | F921_RS22100 or F921_RS23135 or F921_RS17065 | -
fatty-acid--CoA ligase (ANTEISO15) | ATP + CoA + Fatty acid (Anteiso-C15:0) ⇌ fa4coa,Anteiso-C15:0 CoA Anteisopentadecanoyl-CoA + AMP + Diphosphate | cytosol | 6.2.1.3 | F921_RS17065 or F921_RS23135 or F921_RS22100 | -
fatty-acid--CoA ligase (ANTEISO17) | ATP + CoA + Fatty acid (Anteiso-C17:0) ⇌ fa12coa,Anteiso-C17:0 CoA Anteisoheptadecanoyl-CoA + AMP + Diphosphate | cytosol | 6.2.1.3 | F921_RS17065 or F921_RS23135 or F921_RS22100 | -
fatty-acid--CoA ligase (ISO14) | ATP + CoA + Fatty acid (Iso-C14:0) ⇌ AMP + fa1coa,Iso-C14:0 CoA Isotetradecanoyl-CoA + Diphosphate | cytosol | 6.2.1.3 | F921_RS17065 or F921_RS22100 or F921_RS23135 | -
fatty-acid--CoA ligase (ISO15) | ATP + CoA + Fatty acid (Iso-C15:0) ⇌ AMP + fa3coa,Iso-C15:0 CoA Isopentadecanoyl-CoA + Diphosphate | cytosol | 6.2.1.3 | F921_RS23135 or F921_RS22100 or F921_RS17065 | -
fatty-acid--CoA ligase (ISO16) | ATP + CoA + Fatty acid (iso-C16:0) ⇌ AMP + fa6coa,Iso-C16:0 CoA Isohexadecanoyl-CoA + Diphosphate | cytosol | 6.2.1.3 | F921_RS17065 or F921_RS22100 or F921_RS23135 | -
fatty-acid--CoA ligase (ISO17) | ATP + CoA + Fatty acid (Iso-C17:0) ⇌ AMP + fa11coa, Iso-C17:0 CoA Isoheptadecanoyl-CoA + Diphosphate | cytosol | 6.2.1.3 | F921_RS22100 or F921_RS23135 or F921_RS17065 | -
3-hydroxyacyl-CoA dehydrogenase (acetoacetyl-CoA) | Acetoacetyl-CoA + H+ + NADH ⇌ (S)-3-hydroxybutanoyl-CoA(4-) + NAD+ | cytosol | 1.1.1.35 | (F921_RS22565 or F921_RS08740 or F921_RS13170 or F921_RS17850) and F921_RS08740 | -
3-hydroxyacyl-CoA dehydratase (3-hydroxybutanoyl-CoA) | (S)-3-hydroxybutanoyl-CoA(4-) ⇌ crotonoyl-CoA(4-) + H2O | cytosol | 4.2.1.17 | F921_RS21255 or F921_RS10495 or F921_RS17190 or F921_RS23615 or F921_RS19680 or F921_RS22565 | -
3-hydroxyacyl-CoA dehydrogenase (3-oxohexanoyl-CoA) | 3-Oxohexanoyl-CoA + H+ + NADH ⇌ (S)-3-Hydroxyhexanoyl-CoA + NAD+ | cytosol | 1.1.1.35 | (F921_RS08740 or F921_RS13170 or F921_RS17850 or F921_RS22565) and F921_RS08740 | -
3-hydroxyacyl-CoA dehydrogenase (3-oxooctanoyl-CoA) | 3-Oxooctanoyl-CoA + H+ + NADH ⇌ (S)-3-Hydroxyoctanoyl-CoA + NAD+ | cytosol | 1.1.1.35 | (F921_RS08740 or F921_RS13170 or F921_RS17850 or F921_RS22565) and F921_RS08740 | -
3-hydroxyacyl-CoA dehydratase (3-hydroxyoctanoyl-CoA) | (S)-3-Hydroxyoctanoyl-CoA ⇌ H2O + trans-Oct-2-enoyl-CoA | cytosol | 4.2.1.17 | F921_RS19680 or F921_RS22565 or F921_RS10495 or F921_RS23615 or F921_RS17190 or F921_RS21255 | -
acyl-CoA dehydrogenase (octanoyl-CoA), reversed | H+ + NADH + trans-Oct-2-enoyl-CoA → NAD+ + Octanoyl-CoA (n-C8:0CoA) | cytosol | 1.3.8.7, 1.3.8.8 | F921_RS23580 or F921_RS11545 or F921_RS08000 or F921_RS14475 or F921_RS08225 or F921_RS12195 | -
3-hydroxyacyl-CoA dehydrogenase (3-oxodecanoyl-CoA) | 3-Oxodecanoyl-CoA + H+ + NADH ⇌ (S)-3-Hydroxydecanoyl-CoA + NAD+ | cytosol | 1.1.1.35 | F921_RS08740 and (F921_RS08740 or F921_RS13170 or F921_RS17850 or F921_RS22565) | -
3-hydroxyacyl-CoA dehydratase (3-hydroxydecanoyl-CoA) | (S)-3-Hydroxydecanoyl-CoA ⇌ trans-Dec-2-enoyl-CoA + H2O | cytosol | 4.2.1.17 | F921_RS19680 or F921_RS22565 or F921_RS10495 or F921_RS17190 or F921_RS23615 or F921_RS21255 | -
acyl-CoA dehydrogenase (decanoyl-CoA), reversed | trans-Dec-2-enoyl-CoA + H+ + NADH → Decanoyl-CoA (n-C10:0CoA) + NAD+ | cytosol | 1.3.8.7, 1.3.8.8 | F921_RS23580 or F921_RS11545 or F921_RS08000 or F921_RS14475 or F921_RS08225 or F921_RS12195 | -
3-hydroxyacyl-CoA dehydrogenase (3-oxododecanoyl-CoA) | 3-Oxododecanoyl-CoA + H+ + NADH ⇌ (S)-3-Hydroxydodecanoyl-CoA + NAD+ | cytosol | 1.1.1.35 | F921_RS08740 and (F921_RS08740 or F921_RS17850 or F921_RS13170 or F921_RS22565) | -
3-hydroxyacyl-CoA dehydratase (3-hydroxydodecanoyl-CoA) | (S)-3-Hydroxydodecanoyl-CoA ⇌ trans-Dodec-2-enoyl-CoA + H2O | cytosol | 4.2.1.17 | F921_RS21255 or F921_RS10495 or F921_RS17190 or F921_RS23615 or F921_RS19680 or F921_RS22565 | -
acyl-CoA dehydrogenase (dodecanoyl-CoA), reversed | trans-Dodec-2-enoyl-CoA + H+ + NADH → Dodecanoyl-CoA (n-C12:0CoA) + NAD+ | cytosol | 1.3.8.7, 1.3.8.8 | F921_RS08000 or F921_RS23580 or F921_RS11545 or F921_RS12195 or F921_RS08225 or F921_RS14475 | -
3-hydroxyacyl-CoA dehydrogenase (3-oxotetradecanoyl-CoA) | 3-Oxotetradecanoyl-CoA + H+ + NADH ⇌ (S)-3-Hydroxytetradecanoyl-CoA + NAD+ | cytosol | 1.1.1.35 | F921_RS08740 and (F921_RS13170 or F921_RS17850 or F921_RS08740 or F921_RS22565) | -
3-hydroxyacyl-CoA dehydratase (3-hydroxytetradecanoyl-CoA) | (S)-3-Hydroxytetradecanoyl-CoA ⇌ H2O + trans-Tetradec-2-enoyl-CoA | cytosol | 4.2.1.17 | F921_RS21255 or F921_RS10495 or F921_RS23615 or F921_RS17190 or F921_RS19680 or F921_RS22565 | -
acyl-CoA dehydrogenase (tetradecanoyl-CoA), reversed | H+ + NADH + trans-Tetradec-2-enoyl-CoA → NAD+ + Tetradecanoyl-CoA (n-C14:0CoA) | cytosol | 1.3.8.7, 1.3.8.8 | F921_RS08000 or F921_RS23580 or F921_RS11545 or F921_RS08225 or F921_RS12195 or F921_RS14475 | -
3-hydroxyacyl-CoA dehydrogenase (3-oxohexadecanoyl-CoA) | 3-oxopalmitoyl-CoA(4-) + H+ + NADH ⇌ (S)-3-Hydroxyhexadecanoyl-CoA + NAD+ | cytosol | 1.1.1.35 | (F921_RS17850 or F921_RS13170 or F921_RS08740 or F921_RS22565) and F921_RS08740 | -
3-hydroxyacyl-CoA dehydratase (3-hydroxyhexadecanoyl-CoA) | (S)-3-Hydroxyhexadecanoyl-CoA ⇌ H2O + trans-Hexadec-2-enoyl-CoA | cytosol | 4.2.1.17 | F921_RS22565 or F921_RS19680 or F921_RS21255 or F921_RS23615 or F921_RS17190 or F921_RS10495 | -
acyl-CoA dehydrogenase (hexadecanoyl-CoA), irreversible | H+ + trans-Hexadec-2-enoyl-CoA + NADH → NAD+ + Palmitoyl-CoA (n-C16:0CoA) | cytosol | 1.3.8.7, 1.3.8.8 | F921_RS11545 or F921_RS23580 or F921_RS08000 or F921_RS14475 or F921_RS08225 or F921_RS12195 | -
3-hydroxyadipyl-CoA dehydrogenase (NADH) | (3S)-3-Hydroxyadipyl-CoA + NAD+ → H+ + NADH + 3-Oxoadipyl-CoA | cytosol | 1.1.1.35 | F921_RS08740 and (F921_RS13170 or F921_RS17850 or F921_RS08740 or F921_RS22565) | -